Phospholipid Biosynthesis CL(15:1(9Z)/18:1(9Z)/15:1(9Z)/18:1(9Z)) (PW755176)

Organism: Escherichia coli
Category: Metabolic

Description
Phospholipids are membrane components in E. coli. The major phospholipids of E. coli are phosphatidylethanolamine, phosphatidylglycerol and cardiolipin. All phospholipids contain sn-glycerol-3-phosphate esterified with fatty acids at the sn-1 and sn-2 positions. The reaction starts from a glycerone phosphate (dihydroxyacetone phosphate) produced in glycolysis. The glycerone phosphate is transformed to a sn-glycerol 3-phosphate (glycerol 3 phosphate) by NADPH driven glycerol-3-phosphate dehydrogenase. Sn-glycerol 3-phosphate is transformed to a 1-acyl-sn-glycerol 3-phosphate(1-oleyl-2-lyso-phosphatidate , 1-palmitoylglycerol 3-phosphate , 1-stearoyl-sn-glycerol 3-phosphate). This can be achieve by a sn-glycerol-3-phosphate 1-0-acyltransferase that interacts either with a long-chain acyl-CoA or with an acyl-[acp]. The 1-acyl-sn-glycerol 3-phosphate is transformed into a 1,2-diacyl-sn-glycerol 3-phosphate through a 1-acylglycerol-3-phosphate O-acyltransferase. This compound is then converted into a CPD-diacylglycerol through a CTP (phosphatidate cytididyltransferase. CPD-diacylglycerol can be transformed either to a L-1-phosphatidylserine or a L-1-phosphatidylglycerol-phosphate through a phosphatidylserine synthase or a phosphatidylglycerophosphate synthase respectively. The L-1-phosphatidylserine transforms into L-1-phosphatidylethanolamine through a phosphatidylserine decarboxylase, o the other hand L-1-phosphatidylglycerol-phosphate gets transformed into a L-1-phosphatidyl-glycerol through a phosphatidylglycerophosphatase. These 2 products combines produce a cardiolipin and a ethanolamine. The L-1 phosphatidyl-glycerol can also interact with cardiolipin synthase resulting in a glycerol and a cardiolipin.

Proteins
Glycerol-3-phosphate dehydrogenase [NAD(P)+] (gpsA, P0A6S7); Glycerol-3-phosphate acyltransferase (plsB, P0A7A7); 1-acyl-sn-glycerol-3-phosphate acyltransferase (plsC, P26647); Phosphatidate cytidylyltransferase (cdsA, P0ABG1); CDP-diacylglycerol--serine O-phosphatidyltransferase (pssA, P23830); Phosphatidylserine decarboxylase proenzyme (psd, P0A8K1); CDP-diacylglycerol--glycerol-3-phosphate 3-phosphatidyltransferase (pgsA, P0ABF8); Phosphatidylglycerophosphatase B (pgpB, P0A924); Phosphatidylglycerophosphatase A (pgpA, P18200); Cardiolipin synthase C (clsC, P75919)

Metabolites
Carbon dioxide; CDP-DG(15:1(9Z)/18:1(9Z)); Coenzyme A; Cytidine monophosphate; Cytidine triphosphate; DG(15:1(9Z)/18:1(9Z)/0:0); Dihydroxyacetone phosphate; Ethanolamine; Glycerol 3-phosphate; Hydrogen Ion; L-Serine; LysoPA(15:1(9Z)/0:0); NADP; NADPH; Oleoyl-CoA; PE(15:1(9Z)/18:1(9Z)); PG(15:1(9Z)/18:1(9Z)); PGP(15:1(9Z)/18:1(9Z)); Phosphate; PS(15:1(9Z)/18:1(9Z)); Pyrophosphate; Water

Reactions among these elements
1. Dihydroxyacetone phosphate + Hydrogen Ion + NADPH => NADP + Glycerol 3-phosphate; catalyst: glycerol-3-phosphate dehydrogenase (aerobic) (gpsA)
2. CDP-DG(15:1(9Z)/18:1(9Z)) + Glycerol 3-phosphate => PGP(15:1(9Z)/18:1(9Z)) + Hydrogen Ion + Cytidine monophosphate; catalyst: CDP-diacylglycerol--glycerol-3-phosphate 3-phosphatidyltransferase

References
PMID 26443744